lipid IVA biosynthesis (generic) in an organism or community that the file does not name
Subsystem of bin_196 (David-Lee86/min-com-choc), a genome-scale metabolic model of an organism or community that the file does not name. It holds 6 reactions and 13 genes.

- UDP-N-acetyl-α-D-glucosamine + a (3R)-3-hydroxyacyl-[acyl-carrier protein] => UDP-3-O-[(3R)-3-hydroxyacyl]-N-acetyl-α-D-glucosamine + a soluble [acyl-carrier protein] in the cytosol. RXN-22480, encoded by (bin_196_contig92_2266_2442_-) or (bin_196_contig92_2790_3059_-).
- UDP-3-O-[(3R)-3-hydroxyacyl]-N-acetyl-α-D-glucosamine + H2O => UDP-3-O-[(3R)-3-hydroxyacyl]-α-D-glucosamine + acetate in the cytosol. RXN-22481, encoded by (bin_196_contig107_4175_4339_-) or (bin_196_contig107_3708_4088_-) or (bin_196_contig107_4345_4629_-).
- a (3R)-3-hydroxyacyl-[acyl-carrier protein] + UDP-3-O-[(3R)-3-hydroxyacyl]-α-D-glucosamine => UDP-2-N,3-O-bis[(3R)-3-hydroxyacyl]-α-D-glucosamine + a soluble [acyl-carrier protein] + H+ in the cytosol. RXN-22482, encoded by (bin_196_contig92_3687_4376_-) or (bin_196_contig92_4369_4668_-).
- UDP-2-N,3-O-bis[(3R)-3-hydroxyacyl]-α-D-glucosamine + H2O => a lipid X + UMP + 2 H+ in the cytosol. RXN-22483, encoded by (bin_196_contig106_17373_17675_-) or (bin_196_contig106_17719_17949_-).
- a lipid X + UDP-2-N,3-O-bis[(3R)-3-hydroxyacyl]-α-D-glucosamine => a lipid A disaccharide + UDP + H+ in the cytosol. RXN-22484, encoded by (bin_196_contig76_15299_15811_-) or (bin_196_contig92_1007_1516_-) or (bin_196_contig92_1957_2262_-) or (bin_196_contig92_1535_1906_-).
- a lipid A disaccharide + ATP => a lipid IVA + ADP + H+ in the cytosol. RXN-22485, no gene assigned.

Genes: bin_196_contig106_17373_17675_-, bin_196_contig106_17719_17949_-, bin_196_contig107_4175_4339_-, bin_196_contig107_3708_4088_-, bin_196_contig107_4345_4629_-, bin_196_contig92_3687_4376_-, bin_196_contig92_4369_4668_-, bin_196_contig76_15299_15811_-, bin_196_contig92_1007_1516_-, bin_196_contig92_1957_2262_-, bin_196_contig92_1535_1906_-, bin_196_contig92_2266_2442_-, bin_196_contig92_2790_3059_-